One subsystem of AGORA2 Acinetobacter sp SH024, a genome-scale metabolic model of Acinetobacter sp SH024, version 2.01: 48 reactions and 31 genes.

1. Adenylate Kinase, EC 2.7.4.3
   AMP + ATP ⇌ 2 ADP  (cytosol)
   Genes: HMPREF0013_RS10860

2. adenylate kinase (Inorganic triphosphate), EC 2.7.4.3
   AMP + triphosphate(5-) ⇌ ADP + Diphosphate  (cytosol)
   Genes: HMPREF0013_RS10860

3. Adenylate Cyclase, EC 4.6.1.1
   ATP → 3,5-cyclic AMP(1-) + Diphosphate  (cytosol)
   Genes: (HMPREF0013_RS07620 or HMPREF0013_RS15465) or (HMPREF0013_RS07620 or HMPREF0013_RS15465)

4. ADPribose Diphosphatase, EC 3.6.1.13
   ADPribose + H2O → AMP + 2 H+ + alpha-D-Ribose 5-phosphate  (cytosol)
   Genes: HMPREF0013_RS16875 or HMPREF0013_RS09375

5. Adenylosuccinate Synthase, EC 6.3.4.4
   L-aspartate + GTP + IMP → N6-(1,2-Dicarboxyethyl)-AMP + GDP + 2 H+ + phosphate  (cytosol)
   Genes: HMPREF0013_RS10020

6. Ap4A hydrolase, EC 3.6.1.41
   P(1),P(4)-bis(5-adenosyl) tetraphosphate(4-) + H2O → 2 ADP + 2 H+  (cytosol)
   Genes: HMPREF0013_RS23930

7. 3, 5-Bisphosphate Nucleotidase, EC 3.1.3.7, 3.1.3.97
   H2O + adenosine 3,5-bismonophosphate(4-) → AMP + phosphate  (cytosol)
   Genes: HMPREF0013_RS07670

8. Cytidylate Kinase (CMP), EC 2.7.4.14, 2.7.4.25
   ATP + CMP ⇌ ADP + CDP  (cytosol)
   Genes: HMPREF0013_RS07790

9. Nucleoside-Diphosphate Kinase (ATP:CDP), EC 2.7.4.6
   ATP + CDP ⇌ ADP + CTP  (cytosol)
   Genes: HMPREF0013_RS18090

10. dCTP deaminase, EC 3.5.4.13
   CTP + H2O + H+ → Ammonium + UTP  (cytosol)
   Genes: HMPREF0013_RS12080

11. CTP Synthase (NH3), EC 6.3.4.2
   ATP + Ammonium + UTP → ADP + CTP + 2 H+ + phosphate  (cytosol)
   Genes: HMPREF0013_RS06150

12. Nucleoside-Diphosphate Kinase (ATP:UDP), EC 2.7.4.6
   ATP + UDP ⇌ ADP + UTP  (cytosol)
   Genes: HMPREF0013_RS18090

13. Ribonucleoside-Diphosphate Reductase (CDP), EC 1.17.4.1
   CDP + Reduced thioredoxin → dCDP + H2O + Oxidized thioredoxin  (cytosol)
   Genes: HMPREF0013_RS12275 or HMPREF0013_RS12270

14. Cytidylate Kinase (dCMP), EC 2.7.4.13, 2.7.4.14, 2.7.4.25
   ATP + dCMP ⇌ ADP + dCDP  (cytosol)
   Genes: HMPREF0013_RS07790

15. Nucleoside-Diphosphate Kinase (ATP:dCDP), EC 2.7.4.6
   ATP + dCDP ⇌ ADP + dCTP  (cytosol)
   Genes: HMPREF0013_RS18090

16. dCTP deaminase, EC 3.5.4.13
   dCTP + H2O + H+ → dUTP + Ammonium  (cytosol)
   Genes: HMPREF0013_RS12080

17. Nucleoside-Diphosphate Kinase (ATP:dUDP), EC 2.7.4.6
   ATP + dUDP ⇌ ADP + dUTP  (cytosol)
   Genes: HMPREF0013_RS18090

18. Deoxyguanylate Kinase (dGMP:ATP), EC 2.7.4.12, 2.7.4.13, 2.7.4.8
   ATP + dGMP ⇌ ADP + dGDP  (cytosol)
   Genes: HMPREF0013_RS20290

19. Nucleoside-Diphosphate Kinase (ATP:dGDP), EC 2.7.4.6
   ATP + dGDP ⇌ ADP + dGTP  (cytosol)
   Genes: HMPREF0013_RS18090

20. Deoxyuridine Phosphorylase, EC 2.4.2.1, 2.4.2.2, 2.4.2.3, 2.4.2.4
   Deoxyuridine + phosphate ⇌ 2-Deoxy-D-ribose 1-phosphate + uracil  (cytosol)
   Genes: HMPREF0013_RS19030

21. hypoxanthine dehydrogenase, EC 1.17.1.4
   H2O + Hypoxanthine + NAD+ → H+ + NADH + Xanthine  (cytosol)
   Genes: HMPREF0013_RS15065 or HMPREF0013_RS15070 or HMPREF0013_RS15070

22. Purine-Nucleoside Phosphorylase (Xanthosine), EC 2.4.2.-, 2.4.2.1
   phosphate + xanthosine ⇌ alpha-D-Ribose 1-phosphate + Xanthine  (cytosol)
   Genes: HMPREF0013_RS19030

23. Purine-Nucleoside Phosphorylase (Adenosine), EC 2.4.2.1
   Adenosine + phosphate ⇌ Adenine + alpha-D-Ribose 1-phosphate  (cytosol)
   Genes: HMPREF0013_RS19030

24. IMP Dehydrogenase, EC 1.1.1.205
   H2O + IMP + NAD+ → H+ + NADH + Xanthosine 5-phosphate  (cytosol)
   Genes: HMPREF0013_RS05960 or HMPREF0013_RS19530

25. GMP Synthase, EC 6.3.5.2
   ATP + L-glutamine + H2O + Xanthosine 5-phosphate → AMP + L-glutamate + GMP + 2 H+ + Diphosphate  (cytosol)
   Genes: HMPREF0013_RS20755 or HMPREF0013_RS22520

26. Guanylate Kinase (GMP:ATP), EC 2.7.4.8
   ATP + GMP ⇌ ADP + GDP  (cytosol)
   Genes: HMPREF0013_RS20290

27. guanylate kinase (GMPdATP), EC 2.7.4.8
   dATP + GMP ⇌ dADP + GDP  (cytosol)
   Genes: HMPREF0013_RS20290

28. Nucleoside-Diphosphate Kinase (ATP:dADP), EC 2.7.4.6
   ATP + dADP ⇌ ADP + dATP  (cytosol)
   Genes: HMPREF0013_RS18090

29. ATP:AMP Phosphotransferase Ec:2.7.4.11
   ATP + dAMP(2-) ⇌ ADP + dADP  (cytosol)
   Genes: HMPREF0013_RS10860

30. 5-Nucleotidase (GMP), EC 3.1.3.5
   GMP + H2O → Guanosine + phosphate  (cytosol)
   Genes: HMPREF0013_RS07040

31. 5-Nucleotidase (XMP), EC 3.1.3.5
   H2O + Xanthosine 5-phosphate → phosphate + xanthosine  (cytosol)
   Genes: HMPREF0013_RS07040

32. Nucleoside-Diphosphate Kinase (ATP:GDP), EC 2.7.4.6
   ATP + GDP ⇌ ADP + GTP  (cytosol)
   Genes: HMPREF0013_RS18090

33. 5-Nucleotidase (dAMP), EC 3.1.3.5, 3.1.3.89
   dAMP(2-) + H2O → 2-deoxyadenosine + phosphate  (cytosol)
   Genes: HMPREF0013_RS07040

34. Deoxyadenosine Deaminase, EC 3.5.4.4
   2-deoxyadenosine + H2O + H+ → Deoxyinosine + Ammonium  (cytosol)
   Genes: HMPREF0013_RS10285 or HMPREF0013_RS12475

35. 5-Nucleotidase (AMP), EC 3.1.3.5
   AMP + H2O → Adenosine + phosphate  (cytosol)
   Genes: HMPREF0013_RS07040

36. 5-Nucleotidase (dGMP), EC 3.1.3.5, 3.1.3.89
   dGMP + H2O → Deoxyguanosine + phosphate  (cytosol)
   Genes: HMPREF0013_RS07040

37. guanosine-3,5-bis(diphosphate) 3-diphosphatase, EC 3.1.7.2
   H2O + Guanosine 3,5-bis(diphosphate) → GDP + Diphosphate  (cytosol)
   Genes: HMPREF0013_RS20280

38. Ribonucleoside-Diphosphate Reductase (ADP), EC 1.17.4.1
   ADP + Reduced thioredoxin → dADP + H2O + Oxidized thioredoxin  (cytosol)
   Genes: HMPREF0013_RS12275 or HMPREF0013_RS12270

39. Ribonucleoside-Diphosphate Reductase (GDP), EC 1.17.4.1
   GDP + Reduced thioredoxin → dGDP + H2O + Oxidized thioredoxin  (cytosol)
   Genes: HMPREF0013_RS12275 or HMPREF0013_RS12270

40. Ribonucleoside-Diphosphate Reductase (UDP), EC 1.17.4.1
   Reduced thioredoxin + UDP → dUDP + H2O + Oxidized thioredoxin  (cytosol)
   Genes: HMPREF0013_RS12275 or HMPREF0013_RS12270

41. Sulfate Adenylyltransferase, EC 2.7.7.4
   ATP + H+ + sulfate → 5-adenylyl sulfate(2-) + Diphosphate  (cytosol)
   Genes: HMPREF0013_RS10975 or HMPREF0013_RS10970

42. Adenylyl-Sulfate Kinase, EC 2.7.1.25
   5-adenylyl sulfate(2-) + ATP → ADP + H+ + Phosphoadenosine phosphosulfate  (cytosol)
   Genes: HMPREF0013_RS10970

43. Thymidylate Synthase, EC 2.1.1.45
   dUMP + 5,10-Methylenetetrahydrofolate → 7,8-Dihydrofolate + dTMP  (cytosol)
   Genes: HMPREF0013_RS17905

44. DTMP Kinase, EC 2.7.4.12, 2.7.4.13, 2.7.4.9
   ATP + dTMP → ADP + dTDP  (cytosol)
   Genes: HMPREF0013_RS10630 or HMPREF0013_RS15755

45. Nucleoside-Diphosphate Kinase (ATP:dTDP), EC 2.7.4.6
   ATP + dTDP ⇌ ADP + dTTP  (cytosol)
   Genes: HMPREF0013_RS18090

46. UMP Kinase, EC 2.7.4.14, 2.7.4.22, 2.7.4.4
   ATP + UMP ⇌ ADP + UDP  (cytosol)

47. ITPcytidine 5-phosphotransferase, EC 2.7.4.14
   Cytidine + ITP(3-) → CMP + H+ + IDP(3-)  (cytosol)
   Genes: HMPREF0013_RS07790

48. Nucleoside-Diphosphate Kinase (ATP:IDP), EC 2.7.4.6
   ATP + IDP(3-) ⇌ ADP + ITP(3-)  (cytosol)
   Genes: HMPREF0013_RS18090

Genes: HMPREF0013_RS10860, HMPREF0013_RS07620, HMPREF0013_RS15465, HMPREF0013_RS16875, HMPREF0013_RS09375, HMPREF0013_RS10970, HMPREF0013_RS10020, HMPREF0013_RS23930, HMPREF0013_RS07670, HMPREF0013_RS06150, HMPREF0013_RS07790, HMPREF0013_RS10285, HMPREF0013_RS12475, HMPREF0013_RS12080, HMPREF0013_RS20290, HMPREF0013_RS10630, HMPREF0013_RS15755, HMPREF0013_RS19030, HMPREF0013_RS20755, HMPREF0013_RS22520, HMPREF0013_RS15065, HMPREF0013_RS15070, HMPREF0013_RS05960, HMPREF0013_RS19530, HMPREF0013_RS18090, HMPREF0013_RS07040, HMPREF0013_RS20280, HMPREF0013_RS12275, HMPREF0013_RS12270, HMPREF0013_RS10975, HMPREF0013_RS17905

Subsystem: Nucleotide interconversion